One subsystem of Lactobacillus kefiri DSM 20587 = JCM 5818 (Tjmoutinho/Lactobacillus), a genome-scale metabolic model of Lentilactobacillus kefiri DSM 20587 = JCM 5818: 15 reactions and 27 genes.
The model file names no subsystems; reactions are grouped by the subsystem or pathway that their identifiers have in BiGG, VMH, KEGG or MetaCyc, so a group may be only a fragment of its pathway.

reaction | equation | compartment | EC | gene rule | PMID
D-Glyceraldehyde-3-phosphate:NAD+ oxidoreductase(phosphorylating) | NAD + Phosphate + Glyceraldehyde3-phosphate <=> NADH + H+ + 1,3-Bisphospho-D-glycerate | cytosol | 1.2.1.12, 1.2.1.59 | 1423764_._5_._peg_._10 or 1423764_._5_._peg_._1844 | -
ATP:3-phospho-D-glycerate 1-phosphotransferase | ATP + 3-Phosphoglycerate <=> ADP + 1,3-Bisphospho-D-glycerate | cytosol | 2.7.2.3 | 1423764_._5_._peg_._9 | -
(S)-Lactate:NAD+ oxidoreductase | NAD + L-Lactate <=> NADH + Pyruvate + H+ | cytosol | 1.1.1.27 | (1423764_._5_._peg_._2040 or 1423764_._5_._peg_._309 or 1423764_._5_._peg_._311 or 1423764_._5_._peg_._968) or (1423764_._5_._peg_._2040 or 1423764_._5_._peg_._309 or 1423764_._5_._peg_._311 or 1423764_._5_._peg_._968) | -
pyruvate:thiamin diphosphate acetaldehydetransferase (decarboxylating) | Pyruvate + TPP + H+ => CO2 + 2-Hydroxyethyl-ThPP | cytosol | 1.2.4.1, 2.2.1.6, 4.1.1.1 | 1423764_._5_._peg_._699 or (1423764_._5_._peg_._1411 and 1423764_._5_._peg_._1412) | -
2-(alpha-Hydroxyethyl)thiamine diphosphate:lipoamide | Lipoamide + 2-Hydroxyethyl-ThPP <=> TPP + S-Acetyldihydrolipoamide | cytosol | 1.2.4.1 | 1423764_._5_._peg_._1411 and 1423764_._5_._peg_._1412 | -
acetyl-CoA:enzyme N6-(dihydrolipoyl)lysine S-acetyltransferase | Acetyl-CoA + Dihydrolipoamide <=> CoA + S-Acetyldihydrolipoamide | cytosol | 2.3.1.12 | 1423764_._5_._peg_._1413 | -
D-glyceraldehyde-3-phosphate aldose-ketose-isomerase | Glyceraldehyde3-phosphate <=> Glycerone-phosphate | cytosol | 5.3.1.1 | 1423764_._5_._peg_._8 | -
D-Glucose-1-phosphate:D-glucose-1-phosphate 6-phosphotransferase | 2 H+ + 2 Glucose-1-phosphate <=> D-Glucose + alpha-D-glucose-1,6-biphosphate | cytosol | 2.7.1.41 | 1423764_._5_._peg_._710 | -
D-glucose 1-epimerase | D-Glucose <=> beta-D-Glucose | cytosol | 5.1.3.3 | 1423764_._5_._peg_._1855 | -
2-Phospho-D-glycerate 2,3-phosphomutase | 2-Phospho-D-glycerate <=> 3-Phosphoglycerate | cytosol | 5.4.2.1, 5.4.2.11, 5.4.2.12 | 1423764_._5_._peg_._37 or 1423764_._5_._peg_._760 or 1423764_._5_._peg_._817 | -
Ethanol:NAD+ oxidoreductase | NAD + Ethanol <=> NADH + H+ + Acetaldehyde | cytosol | 1.1.1.1, 1.1.1.71 | (1423764_._5_._peg_._1513 or 1423764_._5_._peg_._1588 or 1423764_._5_._peg_._363 or 1423764_._5_._peg_._611 or 1423764_._5_._peg_._664) or (1423764_._5_._peg_._1513 or 1423764_._5_._peg_._1588 or 1423764_._5_._peg_._363 or 1423764_._5_._peg_._611 or 1423764_._5_._peg_._664) | -
2-phospho-D-glycerate hydro-lyase (phosphoenolpyruvate-forming) | 2-Phospho-D-glycerate <=> H2O + Phosphoenolpyruvate | cytosol | 4.2.1.11 | 1423764_._5_._peg_._7 | -
alpha-D-Glucose 1-phosphate 1,6-phosphomutase | Glucose-1-phosphate <=> D-glucose-6-phosphate | cytosol | 5.4.2.2, 5.4.2.5 | 1423764_._5_._peg_._1834 or 1423764_._5_._peg_._547 | -
alpha-D-Glucose 6-phosphate ketol-isomerase | D-glucose-6-phosphate <=> beta-D-Glucose 6-phosphate | cytosol | 5.1.3.15, 5.3.1.9 | 1423764_._5_._peg_._1892 or 1423764_._5_._peg_._916 | -
beta-D-Glucose 6-phosphate ketol-isomerase | beta-D-Glucose 6-phosphate <=> D-fructose-6-phosphate | cytosol | 5.3.1.9 | 1423764_._5_._peg_._1892 or 1423764_._5_._peg_._916 | -

Subsystem: Glycolysis / Gluconeogenesis